A KEGG organism pathway
Organism: Corynebacterium ulcerans 131002 (Prokaryotes > Bacteria > Actinomycetota > Corynebacterium)
The steps and any description are KEGG's general ones. This genome's genes are matched to them by orthology.

## Reactions
Palmitoyl-CoA => Hexadecanoic acid. Palmitoyl-CoA + H2O <=> CoA + Hexadecanoic acid (R01274, EC 3.1.2.20). Catalysed by acyl-CoA thioesterase II: tesB (CUL131002_1271c).
Links Stearoyl-CoA and Oleoyl-CoA. Stearoyl-CoA + NADPH + H+ + Oxygen <=> Oleoyl-CoA + NADP+ + 2 H2O (R12048, EC 1.14.19.-). Catalysed by NADPH-dependent stearoyl-CoA 9-desaturase: desA3 (CUL131002_0583); stearoyl-CoA 9-desaturase NADPH oxidoreductase: CUL131002_0582.

This pathway is Biosynthesis of unsaturated fatty acids - Corynebacterium ulcerans 131002.
KEGG pathway cuj01040
Class: Metabolism > Lipid metabolism
